Lactobacillus reuteri strain KLR3005 (Tjmoutinho/Lactobacillus): Folate biosynthesis
Organism: Limosilactobacillus reuteri
10 reactions and 6 genes.
The model file names no subsystems; reactions are grouped by the subsystem or pathway that their identifiers have in BiGG, VMH, KEGG or MetaCyc, so a group may be only a fragment of its pathway.

1. 2-amino-4-hydroxy-6-(D-erythro-1,2,3-trihydroxypropyl)-7,8-dihydropteridine glycolaldehyde-lyase (rxn02504_c), EC 4.1.2.25
   Dihydroneopterin ⇌ Glycolaldehyde + 6-hydroxymethyl dihydropterin  (cytosol)
   Genes: 1598_._302_._peg_._1314

2. ATP:2-amino-4-hydroxy-6-hydroxymethyl-7,8-dihydropteridine 6'-pyrophosphotransferase (rxn02503_c), EC 2.7.6.3
   ATP + 6-hydroxymethyl dihydropterin ⇌ AMP + H+ + 2-Amino-4-hydroxy-6-hydroxymethyl-7-8-dihydropteridinediphosphate  (cytosol)
   Genes: 1598_._302_._peg_._1313

3. 2-amino-4-hydroxy-6-hydroxymethyl-7,8-dihydropteridine-diphosphate:4-aminobenzoate 2-amino-4-hydroxydihydropteridine-6-methenyltransferase (rxn02201_c), EC 2.5.1.15
   ABEE + 2-Amino-4-hydroxy-6-hydroxymethyl-7-8-dihydropteridinediphosphate → PPi + H+ + Dihydropteroate  (cytosol)
   Genes: 1598_._302_._peg_._1309

4. 2-amino-4-hydroxy-6-hydroxymethyl-7,8-dihydropteridine:4-aminobenzoate 2-amino-4-hydroxydihydropteridine-6-methenyltransferase (rxn02200_c), EC 2.5.1.15
   ABEE + 6-hydroxymethyl dihydropterin ⇌ H2O + Dihydropteroate  (cytosol)
   Genes: 1598_._302_._peg_._1309

5. 7,8-dihydropteroate:L-glutamate ligase (ADP-forming) (rxn01603_c), EC 6.3.2.12, 6.3.2.17
   ATP + L-Glutamate + Dihydropteroate → ADP + Phosphate + H+ + Dihydrofolate  (cytosol)
   Genes: (1598_._302_._peg_._1311 or 1598_._302_._peg_._1478) and (1598_._302_._peg_._1311 or 1598_._302_._peg_._1478)

6. GTP 8,9-hydrolase (rxn00302_c), EC 3.5.4.16
   H2O + GTP → Formamidopyrimidine nucleoside triphosphate  (cytosol)
   Genes: 1598_._302_._peg_._1312

7. formamidopyrimidine nucleoside triphosphate amidohydrolase (rxn03419_c), EC 3.5.4.16
   H2O + Formamidopyrimidine nucleoside triphosphate ⇌ Formate + H+ + 2,5-Diaminopyrimidine nucleoside triphosphate  (cytosol)
   Genes: 1598_._302_._peg_._1312

8. 2,5-Diaminopyrimidine nucleoside triphosphate mutase (rxn03421_c), EC 3.5.4.16
   2,5-Diaminopyrimidine nucleoside triphosphate ⇌ 2,5-Diamino-6-(5'-triphosphoryl-3',4'-trihydroxy-2'-oxopentyl)- amino-4-oxopyrimidine  (cytosol)
   Genes: 1598_._302_._peg_._1312

9. 2-Amino-4-hydroxy-6-(erythro-1,2,3-trihydroxypropyl) dihydropteridine triphosphate hydrolase (rxn03174_c), EC 3.5.4.16
   2,5-Diamino-6-(5'-triphosphoryl-3',4'-trihydroxy-2'-oxopentyl)- amino-4-oxopyrimidine → H2O + 7,8-Dihydroneopterin 3'-triphosphate  (cytosol)
   Genes: 1598_._302_._peg_._1312

10. Tetrahydrofolate:L-glutamate gamma-ligase (ADP-forming) (rxn00689_c), EC 6.3.2.17
   ATP + L-Glutamate + Tetrahydrofolate → ADP + Phosphate + H+ + THF-L-glutamate  (cytosol)
   Genes: (1598_._302_._peg_._1311 or 1598_._302_._peg_._1478) and (1598_._302_._peg_._1311 or 1598_._302_._peg_._1478)

Genes: 1598_._302_._peg_._1309, 1598_._302_._peg_._1314, 1598_._302_._peg_._1312, 1598_._302_._peg_._1313, 1598_._302_._peg_._1311, 1598_._302_._peg_._1478